Carbon metabolism - Prevotella scopos
KEGG pathway pscj01200
Organism: Prevotella scopos (Prokaryotes > Bacteria > Bacteroidota > Prevotella)
The steps and any description are KEGG's general ones. This genome's genes are matched to them by orthology.
Only part of this genome's gene assignments is listed here.
Class: Pathway map

Citrate cycle, second carbon oxidation, 2-oxoglutarate => oxaloacetate (module M00011, complete in this genome)
1) 2-Oxoglutarate + Enzyme N6-(lipoyl)lysine => [Dihydrolipoyllysine-residue succinyltransferase] S-succinyldihydrolipoyllysine. Reaction R00621 then R03316 or R01700.
2) [Dihydrolipoyllysine-residue succinyltransferase] S-succinyldihydrolipoyllysine => Succinyl-CoA + Enzyme N6-(dihydrolipoyl)lysine. Reaction R02570.
3) Enzyme N6-(dihydrolipoyl)lysine => Enzyme N6-(lipoyl)lysine. Enzyme N6-(dihydrolipoyl)lysine + NAD+ <=> Enzyme N6-(lipoyl)lysine + NADH + H+ (R07618, EC 1.8.1.4). Catalysed by dihydrolipoyl dehydrogenase: lpdA (J4856_01720).
Alternative to steps 1-2: 2-Oxoglutarate <=> Succinyl-CoA. 2 Reduced ferredoxin + Succinyl-CoA + CO2 + 2 H+ <=> 2 Oxidized ferredoxin + 2-Oxoglutarate + CoA (R01197, EC 1.2.7.11, 1.2.7.3). Catalysed by 2-oxoglutarate/2-oxoacid ferredoxin oxidoreductase subunit alpha: J4856_09895, J4856_12470; 2-oxoglutarate/2-oxoacid ferredoxin oxidoreductase subunit beta: J4856_09890, J4856_12465; 2-oxoglutarate ferredoxin oxidoreductase subunit delta: J4856_09900; 2-oxoglutarate ferredoxin oxidoreductase subunit gamma: J4856_09885.
4) Succinyl-CoA <=> Succinate. ATP + Succinate + CoA <=> ADP + Orthophosphate + Succinyl-CoA (R00405, EC 6.2.1.5). Catalysed by succinyl-CoA synthetase alpha subunit: sucD (J4856_08735); succinyl-CoA synthetase beta subunit: sucC (J4856_08740).
5) Succinate <=> Fumarate. Quinone + Succinate <=> Hydroquinone + Fumarate (R02164, EC 1.3.5.1). Catalysed by succinate dehydrogenase flavoprotein subunit: J4856_05480; succinate dehydrogenase iron-sulfur subunit: J4856_05490; succinate dehydrogenase cytochrome b subunit: J4856_05475.
6) Fumarate <=> (S)-Malate. (S)-Malate <=> Fumarate + H2O (R01082, EC 4.2.1.2). Catalysed by fumarate hydratase, class I: J4856_03580.
7) (S)-Malate <=> Oxaloacetate. (S)-Malate + NAD+ <=> Oxaloacetate + NADH + H+ (R00342, EC 1.1.1.37). Catalysed by malate dehydrogenase: J4856_06710.

Glycine cleavage system (module M00621, complete in this genome)
1) Glycine + Lipoylprotein <=> [Protein]-S8-aminomethyldihydrolipoyllysine + CO2 (R03425, EC 1.4.4.2). Catalysed by glycine cleavage system P protein (glycine dehydrogenase) subunit 1: gcvPA (J4856_01730); glycine cleavage system P protein (glycine dehydrogenase) subunit 2: gcvPB (J4856_01725).
2) [Protein]-S8-aminomethyldihydrolipoyllysine + Tetrahydrofolate <=> Dihydrolipoylprotein + 5,10-Methylenetetrahydrofolate + Ammonia (R04125, EC 2.1.2.10). Catalysed by glycine cleavage system T protein (aminomethyltransferase): gcvT (J4856_01740).
3) Dihydrolipoylprotein => Lipoylprotein. Dihydrolipoylprotein + NAD+ <=> Lipoylprotein + NADH + H+ (R03815, EC 1.8.1.4). Catalysed by dihydrolipoyl dehydrogenase: lpdA.
4) From the substrate of step 2: Glycine + Tetrahydrofolate => Ammonia + 5,10-Methylenetetrahydrofolate. Glycine + Tetrahydrofolate + NAD+ <=> 5,10-Methylenetetrahydrofolate + Ammonia + CO2 + NADH + H+ (R01221, EC 1.4.1.27). Catalysed by glycine cleavage system P protein (glycine dehydrogenase) subunit 1: gcvPA; glycine cleavage system P protein (glycine dehydrogenase) subunit 2: gcvPB; dihydrolipoyl dehydrogenase: lpdA; glycine cleavage system T protein (aminomethyltransferase): gcvT; glycine cleavage system H protein: gcvH (J4856_01735).

Pyruvate oxidation, pyruvate => acetyl-CoA (module M00307, complete in this genome)
1) Pyruvate + Thiamin diphosphate => 2-(alpha-Hydroxyethyl)thiamine diphosphate. Reaction R00014.
2) 2-(alpha-Hydroxyethyl)thiamine diphosphate + Enzyme N6-(lipoyl)lysine => [Dihydrolipoyllysine-residue acetyltransferase] S-acetyldihydrolipoyllysine + Thiamin diphosphate. Reaction R03270.
3) [Dihydrolipoyllysine-residue acetyltransferase] S-acetyldihydrolipoyllysine => Acetyl-CoA + Enzyme N6-(dihydrolipoyl)lysine. Reaction R02569.
Alternative to steps 1-3: Pyruvate => Acetyl-CoA. Pyruvate + CoA + NAD+ <=> Acetyl-CoA + CO2 + NADH + H+ (R00209, EC 1.2.1.104). Catalysed by dihydrolipoyl dehydrogenase: lpdA. Alternatively: 2 Reduced ferredoxin + Acetyl-CoA + CO2 + 2 H+ <=> 2 Oxidized ferredoxin + Pyruvate + CoA (R01196, EC 1.2.7.1, 1.2.7.11). Catalysed by 2-oxoglutarate/2-oxoacid ferredoxin oxidoreductase subunit alpha: J4856_09895, J4856_12470; 2-oxoglutarate/2-oxoacid ferredoxin oxidoreductase subunit beta: J4856_09890, J4856_12465; pyruvate-ferredoxin/flavodoxin oxidoreductase: nifJ (J4856_08055). Alternatively: Pyruvate + CoA + Oxidized flavodoxin <=> Acetyl-CoA + CO2 + Reduced flavodoxin (R10866, EC 1.2.8.1). Catalysed by pyruvate-ferredoxin/flavodoxin oxidoreductase: nifJ.
4) Enzyme N6-(dihydrolipoyl)lysine => Enzyme N6-(lipoyl)lysine. Reaction R07618 (lpdA), as in step 3 of module M00011.

Cysteine biosynthesis, serine => cysteine (module M00021, complete in this genome)
1) L-Serine => O-Acetyl-L-serine. L-Serine + Acetyl-CoA <=> O-Acetyl-L-serine + CoA (R00586, EC 2.3.1.30). Catalysed by serine O-acetyltransferase: J4856_02235.
2) O-Acetyl-L-serine + Hydrogen sulfide => L-Cysteine. O-Acetyl-L-serine + Hydrogen sulfide <=> L-Cysteine + Acetate (R00897, EC 2.5.1.47). Catalysed by cysteine synthase: cysK (J4856_10950).

Phosphate acetyltransferase-acetate kinase pathway, acetyl-CoA => acetate (module M00579, complete in this genome)
1) Acetyl-CoA <=> Acetyl phosphate. Acetyl-CoA + Orthophosphate <=> CoA + Acetyl phosphate (R00230, EC 2.3.1.8). Catalysed by phosphate acetyltransferase: pta (J4856_11430).
2) Acetyl phosphate <=> Acetate. ATP + Acetate <=> ADP + Acetyl phosphate (R00315, EC 2.7.2.1). Catalysed by acetate kinase: J4856_11435.

CAM (Crassulacean acid metabolism), light (module M00169, complete in this genome)
1) (S)-Malate <=> Pyruvate + CO2. (S)-Malate + NADP+ <=> Pyruvate + CO2 + NADPH + H+ (R00216, EC 1.1.1.40). Catalysed by malate dehydrogenase (oxaloacetate-decarboxylating)(NADP+): J4856_02685.
2) Pyruvate => Phosphoenolpyruvate. ATP + Pyruvate + Orthophosphate <=> AMP + Phosphoenolpyruvate + Diphosphate (R00206, EC 2.7.9.1). Catalysed by pyruvate, orthophosphate dikinase: J4856_08080.

Glycolysis (Embden-Meyerhof pathway), glucose => pyruvate (module M00001, partly present)
1) alpha-D-Glucose => alpha-D-Glucose 6-phosphate. ATP + alpha-D-Glucose <=> ADP + alpha-D-Glucose 6-phosphate (R01786, EC 2.7.1.2). Catalysed by glucokinase: J4856_09655.
2) alpha-D-Glucose 6-phosphate <=> D-Fructose 6-phosphate (R13199, EC 5.3.1.9). Catalysed by glucose-6-phosphate isomerase: J4856_10310.
3) D-Fructose 6-phosphate => D-Fructose 1,6-bisphosphate. ATP + D-Fructose 6-phosphate <=> ADP + D-Fructose 1,6-bisphosphate (R00756, EC 2.7.1.11). Catalysed by 6-phosphofructokinase 1: pfkA (J4856_04805).
4) D-Fructose 1,6-bisphosphate <=> Glycerone phosphate + D-Glyceraldehyde 3-phosphate (R01068, EC 4.1.2.13). Catalysed by fructose-bisphosphate aldolase, class II: J4856_07175.
5) Glycerone phosphate <=> D-Glyceraldehyde 3-phosphate. Reaction R01015.
6) D-Glyceraldehyde 3-phosphate <=> 3-Phospho-D-glyceroyl phosphate. D-Glyceraldehyde 3-phosphate + Orthophosphate + NAD+ <=> 3-Phospho-D-glyceroyl phosphate + NADH + H+ (R01061, EC 1.2.1.12). Catalysed by glyceraldehyde 3-phosphate dehydrogenase (phosphorylating): gap (J4856_09740).
7) 3-Phospho-D-glyceroyl phosphate <=> 3-Phospho-D-glycerate. ATP + 3-Phospho-D-glycerate <=> ADP + 3-Phospho-D-glyceroyl phosphate (R01512, EC 2.7.2.3). Catalysed by phosphoglycerate kinase: J4856_01205.
8) 3-Phospho-D-glycerate <=> 2-Phospho-D-glycerate. 2-Phospho-D-glycerate <=> 3-Phospho-D-glycerate (R01518, EC 5.4.2.12). Catalysed by 2,3-bisphosphoglycerate-independent phosphoglycerate mutase: J4856_06235.
9) 2-Phospho-D-glycerate <=> Phosphoenolpyruvate. 2-Phospho-D-glycerate <=> Phosphoenolpyruvate + H2O (R00658, EC 4.2.1.11). Catalysed by enolase 1/2/3: eno (J4856_09200).
10) Phosphoenolpyruvate => Pyruvate. ATP + Pyruvate <=> ADP + Phosphoenolpyruvate (R00200, EC 2.7.1.40). Catalysed by pyruvate kinase: pyk (J4856_04025).

Reductive pentose phosphate cycle (Calvin cycle) (module M00165, partly present)
1) CO2 + D-Ribulose 1,5-bisphosphate => 3-Phospho-D-glycerate. Reaction R00024.
2) 3-Phospho-D-glycerate <=> 3-Phospho-D-glyceroyl phosphate. Reaction R01512 (J4856_01205), as in step 7 of module M00001.
3) 3-Phospho-D-glyceroyl phosphate <=> D-Glyceraldehyde 3-phosphate. Reaction R01061 (gap), as in step 6 of module M00001.
4) D-Glyceraldehyde 3-phosphate <=> Glycerone phosphate. Reaction R01015.
5) D-Glyceraldehyde 3-phosphate + Glycerone phosphate <=> D-Fructose 1,6-bisphosphate. Reaction R01068 (J4856_07175), as in step 4 of module M00001.
6) D-Fructose 1,6-bisphosphate => D-Fructose 6-phosphate. Reaction R00762.
7) D-Fructose 6-phosphate + D-Glyceraldehyde 3-phosphate <=> D-Erythrose 4-phosphate + D-Xylulose 5-phosphate (R01067, EC 2.2.1.1). Catalysed by transketolase: J4856_04015.
8) D-Erythrose 4-phosphate + Glycerone phosphate => Sedoheptulose 1,7-bisphosphate. Sedoheptulose 1,7-bisphosphate <=> Glycerone phosphate + D-Erythrose 4-phosphate (R01829, EC 4.1.2.13). Catalysed by fructose-bisphosphate aldolase, class II: J4856_07175.
9) From the product of step 7: D-Erythrose 4-phosphate + D-Fructose 6-phosphate <=> Sedoheptulose 7-phosphate + D-Glyceraldehyde 3-phosphate. Reaction R08575.
10) From the product of step 8: Sedoheptulose 1,7-bisphosphate => Sedoheptulose 7-phosphate. Reaction R01845.
11) Sedoheptulose 7-phosphate + D-Glyceraldehyde 3-phosphate <=> D-Ribose 5-phosphate + D-Xylulose 5-phosphate (R01641, EC 2.2.1.1). Catalysed by transketolase: J4856_04015.
12) D-Ribose 5-phosphate <=> D-Ribulose 5-phosphate (R01056, EC 5.3.1.6). Catalysed by ribose 5-phosphate isomerase B: rpiB (J4856_04020).
13) From the product of step 11: D-Xylulose 5-phosphate <=> D-Ribulose 5-phosphate. D-Ribulose 5-phosphate <=> D-Xylulose 5-phosphate (R01529, EC 5.1.3.1). Catalysed by ribulose-phosphate 3-epimerase: J4856_09695.
14) D-Ribulose 5-phosphate => D-Ribulose 1,5-bisphosphate. Reaction R01523.

Serine biosynthesis, glycerate-3P => serine (module M00020, partly present)
1) 3-Phospho-D-glycerate => 3-Phosphonooxypyruvate. 3-Phospho-D-glycerate + NAD+ <=> 3-Phosphonooxypyruvate + NADH + H+ (R01513, EC 1.1.1.95). Catalysed by D-3-phosphoglycerate dehydrogenase / 2-oxoglutarate reductase: J4856_02415.
2) 3-Phosphonooxypyruvate => O-Phospho-L-serine. O-Phospho-L-serine + 2-Oxoglutarate <=> 3-Phosphonooxypyruvate + L-Glutamate (R04173, EC 2.6.1.52). Catalysed by phosphoserine aminotransferase: serC (J4856_02420).
3) O-Phospho-L-serine => L-Serine. Reaction R00582.

Further reactions
Pyruvate => Oxaloacetate. ATP + Pyruvate + HCO3- <=> ADP + Orthophosphate + Oxaloacetate (R00344, EC 6.4.1.1). Catalysed by pyruvate carboxylase subunit B: J4856_01090.
Glycine => L-Serine. 5,10-Methylenetetrahydrofolate + Glycine + H2O <=> Tetrahydrofolate + L-Serine (R00945, EC 2.1.2.1). Catalysed by glycine hydroxymethyltransferase: J4856_08925.
Hydroxypyruvate => D-Glycerate. D-Glycerate + NAD+ <=> Hydroxypyruvate + NADH + H+ (R01388, EC 1.1.1.29). Catalysed by glycerate dehydrogenase: J4856_05320.
D-Glucono-1,5-lactone 6-phosphate => 6-Phospho-D-gluconate. D-Glucono-1,5-lactone 6-phosphate + H2O <=> 6-Phospho-D-gluconate (R02035, EC 3.1.1.31). Catalysed by 6-phosphogluconolactonase: J4856_05870.
Formate + Tetrahydrofolate => 10-Formyltetrahydrofolate. Tetrahydrofolate + Formate + ATP <=> ADP + Orthophosphate + 10-Formyltetrahydrofolate (R00943, EC 6.3.4.3). Catalysed by formate--tetrahydrofolate ligase: J4856_02265.
10-Formyltetrahydrofolate => 5,10-Methenyltetrahydrofolate. 5,10-Methenyltetrahydrofolate + H2O <=> 10-Formyltetrahydrofolate + H+ (R01655, EC 3.5.4.9). Catalysed by methylenetetrahydrofolate dehydrogenase (NADP+) / methenyltetrahydrofolate cyclohydrolase: folD (J4856_09910).
5,10-Methenyltetrahydrofolate => 5,10-Methylenetetrahydrofolate. 5,10-Methylenetetrahydrofolate + NADP+ <=> 5,10-Methenyltetrahydrofolate + NADPH (R01220, EC 1.5.1.5). Catalysed by methylenetetrahydrofolate dehydrogenase (NADP+) / methenyltetrahydrofolate cyclohydrolase: folD.
5,10-Methylenetetrahydrofolate => 5-Methyltetrahydrofolate. 5-Methyltetrahydrofolate + NAD+ <=> 5,10-Methylenetetrahydrofolate + NADH + H+ (R07168, EC 1.5.1.54). Catalysed by methylenetetrahydrofolate reductase (NADH): J4856_07400.
Oxaloacetate => Phosphoenolpyruvate. ATP + Oxaloacetate <=> ADP + Phosphoenolpyruvate + CO2 (R00341, EC 4.1.1.49). Catalysed by phosphoenolpyruvate carboxykinase (ATP): pckA (J4856_12390).
D-Ribose 5-phosphate <=> 5-Phospho-alpha-D-ribose 1-diphosphate. ATP + D-Ribose 5-phosphate <=> AMP + 5-Phospho-alpha-D-ribose 1-diphosphate (R01049, EC 2.7.6.1). Catalysed by ribose-phosphate pyrophosphokinase: J4856_02745.
2-Oxoglutarate => Succinyl-CoA. 2-Oxoglutarate + CoA + NAD+ <=> Succinyl-CoA + CO2 + NADH + H+ (R08549, EC 1.2.1.105). Catalysed by dihydrolipoyl dehydrogenase: lpdA.
alpha-D-Glucose 6-phosphate <=> beta-D-Fructose 6-phosphate (R02740, EC 5.3.1.9). Catalysed by glucose-6-phosphate isomerase: J4856_10310.
L-Serine => Ammonia + Pyruvate. L-Serine <=> Pyruvate + Ammonia (R00220, EC 4.3.1.17). Catalysed by L-serine dehydratase: J4856_08870.

Modules complete in this genome
Cysteine biosynthesis, serine => cysteine (M00021)
Citrate cycle, second carbon oxidation, 2-oxoglutarate => oxaloacetate (M00011)
PRPP biosynthesis, ribose-5P => PRPP (M00005)
Glycine cleavage system (M00621)
Phosphate acetyltransferase-acetate kinase pathway, acetyl-CoA => acetate (M00579)
Pyruvate oxidation, pyruvate => acetyl-CoA (M00307)
CAM (Crassulacean acid metabolism), light (M00169)
